Pyrimidine metabolism in Bacillus altitudinis
Subsystem of 293387.0 (lanl/friendlyNets), a genome-scale metabolic model of Bacillus altitudinis. It holds 62 reactions and 38 genes.
The model file names no subsystems; reactions are grouped by the subsystem or pathway that their identifiers have in BiGG, VMH, KEGG or MetaCyc, so a group may be only a fragment of its pathway.

1. ATP:CMP phosphotransferase (rxn00364_c0), EC 2.7.4.14, 2.7.4.25
   ATP + CMP + H+ <=> ADP + CDP  (cytosol)
   Genes: WP_046527083.1

2. 2'-Deoxycytidine diphosphate:oxidized-thioredoxin 2'-oxidoreductase (rxn06076_c0), EC 1.17.4.1
   CDP + trdrd => H2O + dCDP + trdox  (cytosol)
   Genes: nrdF [WP_008344010.1] and nrdI [WP_017359034.1] and nrdE [WP_017359033.1]

3. ATP:dCDP phosphotransferase (rxn01673_c0), EC 2.7.4.6
   dCDP + ATP <=> dCTP + ADP  (cytosol)
   Genes: ndk [WP_003216015.1]

4. dCTP:cytidine 5'-phosphotransferase (rxn01705_c0), EC 2.7.1.48
   Cytidine + dCTP <=> CMP + H+ + dCDP  (cytosol)
   Genes: udk [WP_007501435.1]

5. ATP:dCMP phosphotransferase (rxn01219_c0), EC 2.7.4.14, 2.7.4.25
   dCMP + ATP + H+ <=> ADP + dCDP  (cytosol)
   Genes: WP_046527083.1

6. dCTP:uridine 5'-phosphotransferase (rxn01674_c0), EC 2.7.1.48
   Uridine + dCTP <=> H+ + UMP + dCDP  (cytosol)
   Genes: udk [WP_007501435.1]

7. dATP:uridine 5'-phosphotransferase (rxn01129_c0), EC 2.7.1.48
   dATP + Uridine <=> dADP + H+ + UMP  (cytosol)
   Genes: udk [WP_007501435.1]

8. Uridine 5'-monophosphate phosphohydrolase (rxn00708_c0), EC 3.1.3.5
   H2O + UMP => Phosphate + Uridine  (cytosol)
   Genes: WP_197197302.1

9. dTTP:uridine 5'-phosphotransferase (rxn01516_c0), EC 2.7.1.48
   Uridine + TTP => H+ + UMP + dTDP  (cytosol)
   Genes: udk [WP_007501435.1]

10. dGTP:uridine 5'-phosphotransferase (rxn01370_c0), EC 2.7.1.48
   dGTP + Uridine <=> H+ + UMP + dGDP  (cytosol)
   Genes: udk [WP_007501435.1]

11. ATP:UMP phosphotransferase (rxn00119_c0), EC 2.7.4.14, 2.7.4.22, 2.7.4.4
   ATP + H+ + UMP <=> ADP + UDP  (cytosol)
   Genes: pyrH [WP_008344767.1]

12. dUTP:uridine 5'-phosphotransferase (rxn01679_c0), EC 2.7.1.48
   Uridine + dUTP <=> H+ + UMP + dUDP  (cytosol)
   Genes: udk [WP_007501435.1]

13. ITP:uridine 5'-phosphotransferase (rxn00715_c0), EC 2.7.1.48
   ITP + Uridine <=> H+ + IDP + UMP  (cytosol)
   Genes: udk [WP_007501435.1]

14. ITP:cytidine 5'-phosphotransferase (rxn00707_c0), EC 2.7.1.48
   ITP + Cytidine <=> IDP + CMP + H+  (cytosol)
   Genes: udk [WP_007501435.1]

15. dUTP:cytidine 5'-phosphotransferase (rxn01706_c0), EC 2.7.1.48
   dUTP + Cytidine <=> dUDP + CMP + H+  (cytosol)
   Genes: udk [WP_007501435.1]

16. ATP:dUDP phosphotransferase (rxn01678_c0), EC 2.7.4.6
   ATP + dUDP <=> ADP + dUTP  (cytosol)
   Genes: ndk [WP_003216015.1]

17. ATP:dUMP phosphotransferase (rxn01517_c0), EC 2.7.4.4, 2.7.4.9
   ATP + H+ + dUMP <=> ADP + dUDP  (cytosol)
   Genes: WP_041091583.1

18. dGTP:cytidine 5'-phosphotransferase (rxn01510_c0), EC 2.7.1.48
   dGTP + Cytidine <=> CMP + H+ + dGDP  (cytosol)
   Genes: udk [WP_007501435.1]

19. ATP:dTDP phosphotransferase (rxn01512_c0), EC 2.7.4.6
   ATP + dTDP <=> ADP + TTP  (cytosol)
   Genes: ndk [WP_003216015.1]

20. dTTP:cytidine 5'-phosphotransferase (rxn01515_c0), EC 2.7.1.48
   TTP + Cytidine => CMP + H+ + dTDP  (cytosol)
   Genes: udk [WP_007501435.1]

21. ATP:dTMP phosphotransferase (rxn01513_c0), EC 2.7.4.12, 2.7.4.13, 2.7.4.9
   ATP + H+ + dTMP <=> ADP + dTDP  (cytosol)
   Genes: WP_041091583.1

22. UTP:uridine 5'-phosphotransferase (rxn00712_c0), EC 2.7.1.48
   UTP + Uridine => UDP + H+ + UMP  (cytosol)
   Genes: udk [WP_007501435.1]

23. Uridine:phosphate alpha-D-ribosyltransferase (rxn01366_c0), EC 2.4.2.2, 2.4.2.3
   Phosphate + Uridine <=> Uracil + Ribose 1-phosphate  (cytosol)
   Genes: WP_039164991.1

24. UMP:diphosphate phospho-alpha-D-ribosyltransferase (rxn00711_c0), EC 2.4.2.9
   Uracil + PRPP => PPi + H+ + UMP  (cytosol)
   Genes: pyrR [WP_007499718.1] and upp [WP_003214553.1]

25. deoxyuridine:orthophosphate 2-deoxy-D-ribosyltransferase (rxn01799_c0), EC 2.4.2.1, 2.4.2.23, 2.4.2.3
   Phosphate + Deoxyuridine <=> Uracil + deoxyribose-1-phosphate  (cytosol)
   Genes: WP_039164991.1 or ID12_RS15340 [WP_008344425.1] or deoD [WP_007500754.1]

26. thymidine:phosphate deoxy-alpha-D-ribosyltransferase (rxn01146_c0), EC 2.4.2.2, 2.4.2.4
   Thymidine + Phosphate <=> Thymine + deoxyribose-1-phosphate  (cytosol)
   Genes: WP_039164991.1

27. Cytidine:orthophosphate alpha-D-ribosyltransferase (rxn01648_c0), EC 2.4.2.2
   Phosphate + Cytidine <=> Cytosine + Ribose 1-phosphate  (cytosol)
   Genes: WP_039164991.1

28. GTP:uridine 5'-phosphotransferase (rxn00713_c0), EC 2.7.1.48
   GTP + Uridine => GDP + H+ + UMP  (cytosol)
   Genes: udk [WP_007501435.1]

29. ATP:uridine 5'-phosphotransferase (rxn00709_c0), EC 2.7.1.48
   ATP + Uridine => ADP + H+ + UMP  (cytosol)
   Genes: udk [WP_007501435.1]

30. dATP:cytidine 5'-phosphotransferase (rxn01128_c0), EC 2.7.1.48
   dATP + Cytidine <=> CMP + H+ + dADP  (cytosol)
   Genes: udk [WP_007501435.1]

31. NADPH:oxidized-thioredoxin oxidoreductase (rxn05289_c0), EC 1.6.4.5, 1.8.1.9
   NADPH + H+ + trdox <=> NADP + trdrd  (cytosol)
   Genes: WP_046343866.1 or trxB [WP_024719880.1] or WP_270109105.1 or yumC [WP_007500433.1] or WP_144740927.1

32. 2'-Deoxyuridine 5'-diphosphate:oxidized-thioredoxin 2'-oxidoreductase (rxn06075_c0), EC 1.17.4.1
   UDP + trdrd => H2O + dUDP + trdox  (cytosol)
   Genes: nrdF [WP_008344010.1] and nrdI [WP_017359034.1] and nrdE [WP_017359033.1]

33. ATP:CDP phosphotransferase (rxn00409_c0), EC 2.7.4.6
   ATP + CDP <=> ADP + CTP  (cytosol)
   Genes: ndk [WP_003216015.1]

34. CTP diphosphohydrolase (diphosphate-forming) (rxn00367_c0), EC 3.6.1.-, 3.6.1.65, 3.6.1.8
   H2O + CTP => PPi + CMP + 2 H+  (cytosol)
   Genes: WP_035391554.1

35. ATP:2'-deoxy-5-hydroxymethylcytidine-5'-diphosphate phosphotransferase (rxn00107_c0), EC 2.7.4.6
   2'-Deoxy-5-hydroxymethylcytidine-5'-diphosphate + ATP => 2'-Deoxy-5-hydroxymethylcytidine-5'-triphosphate + ADP  (cytosol)
   Genes: ndk [WP_003216015.1]

36. (S)-Dihydroorotate amidohydrolase (rxn01465_c0), EC 3.5.2.3
   S-Dihydroorotate + H2O <=> N-Carbamoyl-L-aspartate + H+  (cytosol)
   Genes: WP_017367207.1

37. 2',3'-Cyclic CMP 3'-nucleotidohydrolase (rxn02762_c0), EC 3.1.4.16
   2',3'-Cyclic CMP + H2O => 3'-CMP + H+  (cytosol)
   Genes: WP_197197302.1

38. Cytidine-5'-monophosphate phosphohydrolase (rxn00363_c0), EC 3.1.3.5, 3.1.3.91
   H2O + CMP => Phosphate + Cytidine  (cytosol)
   Genes: WP_197197302.1

39. GTP:cytidine 5'-phosphotransferase (rxn00369_c0), EC 2.7.1.-, 2.7.1.48
   GTP + Cytidine => GDP + CMP + H+  (cytosol)
   Genes: udk [WP_007501435.1]

40. ATP:cytidine 5'-phosphotransferase (rxn00365_c0), EC 2.7.1.-, 2.7.1.213, 2.7.1.48
   ATP + Cytidine => ADP + CMP + H+  (cytosol)
   Genes: udk [WP_007501435.1]

41. UTP:cytidine 5'-phosphotransferase (rxn00368_c0), EC 2.7.1.48
   UTP + Cytidine => UDP + CMP + H+  (cytosol)
   Genes: udk [WP_007501435.1]

42. Cytidine aminohydrolase (rxn01368_c0), EC 3.5.4.5
   H2O + H+ + Cytidine => NH3 + Uridine  (cytosol)
   Genes: ID12_RS16230 [WP_008342410.1] or WP_270107717.1

43. 2',3'-Cyclic UMP 3'-nucleotidohydrolase (rxn02522_c0), EC 3.1.4.16
   2',3'-Cyclic UMP + H2O => 3'-UMP + H+  (cytosol)
   Genes: WP_197197302.1

44. P1,P4-bis(5'-uridyl)-tetraphosphate uridylohydrolase (rxn00714_c0), EC 3.6.1.17
   UppppU + H2O => UTP + H+ + UMP  (cytosol)
   Genes: prpE [WP_017359667.1]

45. Uridine triphosphate pyrophosphohydrolase (rxn00463_c0), EC 3.6.1.19, 3.6.1.8
   H2O + UTP => PPi + 2 H+ + UMP  (cytosol)
   Genes: WP_035391554.1

46. UTP:L-glutamine amido-ligase (ADP-forming) (rxn00412_c0), EC 6.3.4.2
   H2O + ATP + L-Glutamine + UTP => ADP + Phosphate + L-Glutamate + CTP + 2 H+  (cytosol)
   Genes: pyrG [WP_017360053.1]

47. UTP:ammonia ligase(ADP-forming) (rxn00410_c0), EC 6.3.4.2
   ATP + NH3 + UTP => ADP + Phosphate + CTP + 2 H+  (cytosol)
   Genes: pyrG [WP_017360053.1]

48. ATP:UDP phosphotransferase (rxn00117_c0), EC 2.7.4.6
   ATP + UDP <=> ADP + UTP  (cytosol)
   Genes: ndk [WP_003216015.1]

49. hydrogen-carbonate:L-glutamine amido-ligase (ADP-forming, carbamate-phosphorylating) (rxn00414_c0), EC 6.3.5.5
   H2O + 2 ATP + L-Glutamine + H2CO3 => 2 ADP + Phosphate + L-Glutamate + 2 H+ + Carbamoylphosphate  (cytosol)
   Genes: (WP_007499710.1 or WP_136944451.1) and (WP_061418671.1 or WP_270108008.1)

50. Carbamoyl-phosphate:L-aspartate carbamoyltransferase (rxn01018_c0), EC 2.1.3.2
   L-Aspartate + Carbamoylphosphate => Phosphate + H+ + N-Carbamoyl-L-aspartate  (cytosol)
   Genes: WP_017359350.1

51. (S)-dihydroorotate:NAD+ oxidoreductase (rxn01361_c0), EC 1.3.1.14, 1.3.3.2
   NAD + S-Dihydroorotate <=> NADH + H+ + Orotate  (cytosol)
   Genes: ID12_RS12250 [WP_017359348.1] or WP_270108005.1

52. Orotidine-5'-phosphate:diphosphate phospho-alpha-D-ribosyl-transferase (rxn01362_c0), EC 2.4.2.10
   Orotate + PRPP => PPi + H+ + Orotidylic acid  (cytosol)
   Genes: WP_270107998.1

53. orotidine-5'-phosphate carboxy-lyase (UMP-forming) (rxn00710_c0), EC 4.1.1.23
   Orotidylic acid + H+ => UMP + CO2  (cytosol)
   Genes: WP_270108000.1

54. 2'-Deoxycytidine 5'-monophosphate phosphohydrolase (rxn01218_c0), EC 3.1.3.-, 3.1.3.5
   H2O + dCMP => Deoxycytidine + Phosphate  (cytosol)
   Genes: WP_197197302.1

55. ATP:deoxycitidine 5'-phosphotransferase (rxn01220_c0), EC 2.7.1.145, 2.7.1.74
   ATP + Deoxycytidine => ADP + H+ + dCMP  (cytosol)
   Genes: WP_035391602.1

56. dCMP aminohydrolase (rxn01217_c0), EC 3.5.4.12
   H2O + H+ + dCMP => dUMP + NH3  (cytosol)
   Genes: WP_008342495.1

57. 2'-Deoxyuridine 5'-monophosphate phosphohydrolase (rxn01521_c0), EC 3.1.3.5
   H2O + dUMP => Phosphate + Deoxyuridine  (cytosol)
   Genes: WP_197197302.1

58. ATP:deoxyuridine 5'-phosphotransferase (rxn01518_c0), EC 2.7.1.21
   Deoxyuridine + ATP => ADP + H+ + dUMP  (cytosol)
   Genes: ID12_RS02940 [WP_007497666.1]

59. 5,10-Methylenetetrahydrofolate:dUMP C-methyltransferase (rxn01520_c0), EC 2.1.1.45
   5-10-Methylenetetrahydrofolate + dUMP => dTMP + Dihydrofolate  (cytosol)
   Genes: WP_017367468.1

60. Thymidylate 5'-phosphohydrolase (rxn01145_c0), EC 3.1.3.35, 3.1.3.5
   dTMP + H2O => Phosphate + Thymidine  (cytosol)
   Genes: WP_197197302.1

61. ATP:thymidine 5'-phosphotransferase (rxn01143_c0), EC 2.7.1.21
   ATP + Thymidine => ADP + H+ + dTMP  (cytosol)
   Genes: ID12_RS02940 [WP_007497666.1]

62. Deoxycytidine aminohydrolase (rxn01800_c0), EC 3.5.4.14, 3.5.4.5
   H2O + H+ + Deoxycytidine => NH3 + Deoxyuridine  (cytosol)
   Genes: ID12_RS16230 [WP_008342410.1] or WP_270107717.1